Taurine and hypotaurine metabolism in Streptomyces lydicus
Subsystem of KBase model GCF_001729485.1, a genome-scale metabolic model of Streptomyces lydicus. It holds 3 reactions and 3 genes.
The model file names no subsystems; reactions are grouped by the subsystem or pathway that their identifiers have in BiGG, VMH, KEGG or MetaCyc, so a group may be only a fragment of its pathway.

1. ATP:acetate phosphotransferase (rxn00225_c0), EC 2.7.2.1, 2.7.2.15
   ATP + Acetate <=> ADP + Acetylphosphate  (cytosol)
   Genes: SL103_RS28815

2. acetyl-CoA:phosphate acetyltransferase (rxn00173_c0), EC 2.3.1.8
   Phosphate + Acetyl-CoA <=> CoA + Acetylphosphate  (cytosol)
   Genes: SL103_RS28810

3. Taurine, 2-oxoglutarate:O2 oxidoreductase (sulfite-forming) (rxn03630_c0), EC 1.14.11.17
   O2 + 2-Oxoglutarate + Taurine => CO2 + Succinate + Sulfite + Aminoacetaldehyde  (cytosol)
   Genes: SL103_RS06570

Genes: SL103_RS28815, SL103_RS28810, SL103_RS06570